De Novo Triacylglycerol Biosynthesis TG(a-25:0/a-13:0/22:0) (PW164939)

Organism: Bos taurus
Category: Metabolic
Propagated by homology from PW040027

Reactions among these elements:
1. Dihydroxyacetone phosphate + NADH => Glycerol 3-phosphate + NAD; enzyme: Glycerol-3-phosphate dehydrogenase [NAD(+)], cytoplasmic (GPD1)
2. Anteisopentacosanoyl-CoA + Glycerol 3-phosphate => Coenzyme A + LysoPA(a-25:0/0:0); enzyme: Glycerol-3-phosphate acyltransferase (GNPAT)
3. LysoPA(a-25:0/0:0) + Anteisotridecanoyl-CoA => Coenzyme A + PA(a-25:0/a-13:0); enzyme: 1-Acyl-sn-glycerol-3-phosphate acyltransferase (AGPAT1)
4. PA(a-25:0/a-13:0) + Water => DG(a-25:0/a-13:0/0:0) + Phosphate; enzyme: Phosphatidate phosphatase
5. DG(a-25:0/a-13:0/0:0) + Docosanoyl-CoA => TG(a-25:0/a-13:0/22:0) + Coenzyme A; enzyme: Diacylglycerol O-acyltransferase

Proteins:
Glycerol-3-phosphate dehydrogenase [NAD(+)], cytoplasmic (GPD1, Q5EA88)

Metabolites:
Anteisopentacosanoyl-CoA; Anteisotridecanoyl-CoA; Coenzyme A; DG(a-25:0/a-13:0/0:0); Dihydroxyacetone phosphate; Docosanoyl-CoA; Glycerol 3-phosphate; Hydrogen Ion; LysoPA(a-25:0/0:0); NAD; NADH; PA(a-25:0/a-13:0); Phosphate; TG(a-25:0/a-13:0/22:0); Water

Summary:
A triglyceride (TG, triacylglycerol, TAG, or triacylglyceride) is an ester derived from glycerol and three fatty acids. Triglycerides are the main constituents of body fat in humans and other animals, as well as vegetable fat. They are also present in the blood to enable the bidirectional transference of adipose fat and blood glucose from the liver, and are a major component of human skin oils. (Wikipedia) De novo biosynthesis of triglycerides is also known as the phosphatidic acid pathway, and it is mainly associated with the liver and adipose tissue. All membrane-localized enzymes are coloured dark green in the image. First, dihydroxyacetone phosphate (or glycerone phosphate) from glycolysis is used by the cytosolic enzyme glycerol-3-phosphate dehydrogenase [NAD(+)] to synthesize sn-glycerol 3-phosphate. Second, the mitochondrial outer membrane enzyme glycerol-3-phosphate acyltransferase esterifies an acyl-group to the sn-1 position of sn-glycerol 3-phosphate to form 1-acyl-sn-glycerol 3-phosphate (lysophosphatidic acid or LPA). The next three steps are localized to the endoplasmic reticulum membrane. The enzyme 1-acyl-sn-glycerol-3-phosphate acyltransferase converts LPA into phosphatidic acid (1,2-diacyl-sn-glycerol 3-phosphate) by esterifying an acyl-group to the sn-2 position of the glycerol backbone. Next, magnesium-dependent phosphatidate phosphatase catalyzes the conversion of phosphatidic acid into diacylglycerol. Last, the enzyme diacylglycerol O-acyltransferase synthesizes triacylglycerol from diacylglycerol and a fatty acyl-CoA.